BPE_RA9 (Devlin-Moyer/macaw): nicotine degradation II (pyrrolidine pathway)
Organism: an organism or community that the file does not name
4 reactions and 8 genes.

1. 2,5-dihydroxypyridine dioxygenase, EC 1.13.11.9
   2,5-dihydroxypyridine + oxygen → N-formylmaleamate + H+  (system)
   Genes: BP0581 or BP1957

2. 3-succinoylpyridine monooxygenase
   an oxidized electron carrier + 4-oxo-4-(3-pyridyl)-butanoate + H2O → 6-hydroxy-3-succinoyl-pyridine + A(H2)  (system)
   Genes: BP0590 or BP0592

3. maleamate amidohydrolase, EC 3.5.1.107
   maleamate + H2O → ammonium + maleate  (system)
   Genes: BP0582 or BP1958

4. maleate isomerase;maleate cis-trans isomerase, EC 5.2.1.1
   maleate ⇌ fumarate  (system)
   Genes: BP0579 or BP1955

Genes: BP0581, BP1957, BP0579, BP1955, BP0590, BP0592, BP0582, BP1958